Glycerophospholipid metabolism in Pediococcus acidilactici D3
Subsystem of AGORA2 Pediococcus acidilactici D3, a genome-scale metabolic model of Pediococcus acidilactici D3, version 2.01. It holds 111 reactions and 15 genes.
Reactions are grouped by the subsystem they have in other AGORA2 strains.

- 3-Hydroxypropanal + proton + Nicotinamide adenine dinucleotide - reduced ⇌ Propane-1,3-diol + Nicotinamide adenine dinucleotide in the cytoplasm. 1,3-propanediol dehydrogenase, reversible (EC 1.1.1.202), encoded by PAD3_RS00800. MetaNetX MNXR7174.
- 14-methyl-hexa-decanoyl-ACP + Coenzyme A ⇌ acyl carrier protein + fa12coa,Anteiso-C17:0 CoA Anteisoheptadecanoyl-CoA in the cytoplasm. 14-methyl-hexa-decanoyl-ACP[acyl-carrier-protein] transferase (EC 2.3.1.180), encoded by PAD3_RS01660. MetaNetX MNXR53361.
- 2-methylbutanoyl-CoA(4-) + acyl carrier protein ⇌ 2-methylbutanoyl-ACP,2-methylbutyryl-ACP + Coenzyme A in the cytoplasm. 2-methylbutanoyl-CoA[acyl-carrier-protein] transferase (EC 2.3.1.180), encoded by PAD3_RS01660. MetaNetX MNXR53357.
- 12-methyl-tetra-decanoyl-ACP + Coenzyme A ⇌ acyl carrier protein + fa4coa,Anteiso-C15:0 CoA Anteisopentadecanoyl-CoA in the cytoplasm. 12-methyl-tetra-decanoyl-ACP[acyl-carrier-protein] transferase (EC 2.3.1.180), encoded by PAD3_RS01660. MetaNetX MNXR53360.
- acyl carrier protein + isobutyryl-CoA(4-) ⇌ 2-methylpropionyl-ACP,isobutyryl-ACP + Coenzyme A in the cytoplasm. 2-methylpropionyl-CoA[acyl-carrier-protein] transferase (EC 2.3.1.180), encoded by PAD3_RS01660. MetaNetX MNXR53359.
- 14-methyl-pentadecanoyl-ACP + Coenzyme A ⇌ acyl carrier protein + fa6coa,Iso-C16:0 CoA Isohexadecanoyl-CoA in the cytoplasm. 14-methyl-pentadecanoyl-ACP[acyl-carrier-protein] transferase (EC 2.3.1.180), encoded by PAD3_RS01660. MetaNetX MNXR53365.
- 15-methyl-hexa-decanoyl-ACP + Coenzyme A ⇌ acyl carrier protein + fa11coa, Iso-C17:0 CoA Isoheptadecanoyl-CoA in the cytoplasm. 15-methyl-hexa-decanoyl-ACP[acyl-carrier-protein] transferase (EC 2.3.1.180), encoded by PAD3_RS01660. MetaNetX MNXR53363.
- 13-methyl-tetra-decanoyl-ACP + Coenzyme A ⇌ acyl carrier protein + fa3coa,Iso-C15:0 CoA Isopentadecanoyl-CoA in the cytoplasm. 13-methyl-tetra-decanoyl-ACP[acyl-carrier-protein] transferase (EC 2.3.1.180), encoded by PAD3_RS01660. MetaNetX MNXR53362.
- 12-methyl-tridecanoyl-ACP + Coenzyme A ⇌ acyl carrier protein + fa1coa,Iso-C14:0 CoA Isotetradecanoyl-CoA in the cytoplasm. 12-methyl-tridecanoyl-ACP[acyl-carrier-protein] transferase (EC 2.3.1.180), encoded by PAD3_RS01660. MetaNetX MNXR53364.
- acyl carrier protein + Isovaleryl-CoA ⇌ 3-methylbutanoyl-ACP,isovaleryl-ACP + Coenzyme A in the cytoplasm. 3-methylbutanoyl-CoA[acyl-carrier-protein] transferase (EC 2.3.1.180), encoded by PAD3_RS01660. MetaNetX MNXR53358.
- Coenzyme A + Palmitoyl-ACP (n-C16:0ACP) ⇌ acyl carrier protein + Palmitoyl-CoA (n-C16:0CoA) in the cytoplasm. hexadecanoyl-ACP[acyl-carrier-protein] transferase (EC 2.3.1.180), encoded by PAD3_RS01660. MetaNetX MNXR78083.
- Coenzyme A + Octadecanoyl-ACP (n-C18:0ACP) ⇌ acyl carrier protein + Stearoyl-CoA (n-C18:0CoA) in the cytoplasm. stearyl-ACP[acyl-carrier-protein] transferase (EC 2.3.1.180), encoded by PAD3_RS01660. MetaNetX MNXR53368.
- Coenzyme A + Myristoyl-ACP (n-C14:0ACP) ⇌ acyl carrier protein + Tetradecanoyl-CoA (n-C14:0CoA) in the cytoplasm. tetradecanoyl-ACP[acyl-carrier-protein] transferase (EC 2.3.1.180), encoded by PAD3_RS01660. MetaNetX MNXR53366.
- 1-tetradecanoyl-sn-glycerol 3-phosphate + Tetradecanoyl-CoA (n-C14:0CoA) → Coenzyme A + 1,2-ditetradecanoyl-sn-glycerol 3-phosphate in the cytoplasm. myristoyl-1-acylglycerol-3-phosphate O-acyltransferase (EC 2.3.1.51), encoded by PAD3_RS01755. MetaNetX MNXR94333.
- CTP + proton + 1,2-ditetradecanoyl-sn-glycerol 3-phosphate → CDP-1,2-ditetradecanoylglycerol + Diphosphate in the cytoplasm. CDP-diacylglycerol synthetase (n-C14:0) (EC 2.7.7.41), encoded by PAD3_RS01800. MetaNetX MNXR82152.
- CDP-1,2-ditetradecanoylglycerol + Glycerol 3-phosphate → CMP + proton + Phosphatidylglycerophosphate (ditetradecanoyl, n-C14:0) in the cytoplasm. Phosphatidylglycerol synthase (n-C14:0) (EC 2.7.8.5), encoded by PAD3_RS03770. MetaNetX MNXR69693.
- 1-octadecanoyl-sn-glycerol 3-phosphate + Stearoyl-CoA (n-C18:0CoA) → Coenzyme A + 1,2-dioctadecanoyl-sn-glycerol 3-phosphate in the cytoplasm. stearoyl-1-acylglycerol-3-phosphate O-acyltransferase (EC 2.3.1.51), encoded by PAD3_RS01755. MetaNetX MNXR94334.
- CTP + proton + 1,2-dioctadecanoyl-sn-glycerol 3-phosphate → CDP-1,2-dioctadecanoylglycerol + Diphosphate in the cytoplasm. CDP-diacylglycerol synthetase (n-C18:0) (EC 2.7.7.41), encoded by PAD3_RS01800. MetaNetX MNXR82154.
- CDP-1,2-dioctadecanoylglycerol + Glycerol 3-phosphate → CMP + proton + Phosphatidylglycerophosphate (dioctadecanoyl, n-C18:0) in the cytoplasm. Phosphatidylglycerol synthase (n-C18:0) (EC 2.7.8.5), encoded by PAD3_RS03770. MetaNetX MNXR69698.
- Water + Phosphatidylglycerophosphate (dioctadecanoyl, n-C18:0) → Phosphatidylglycerol (dioctadecanoyl, n-C18:0) + hydrogenphosphate in the cytoplasm. phosphatidylglycerol phosphate phosphatase (n-C18:0) (EC 3.1.3.27), no gene assigned. MetaNetX MNXR69686.
- 2 Phosphatidylglycerol (dioctadecanoyl, n-C18:0) ⇌ cardiolipin (tetraoctadecanoyl, n-C18:0) + Glycerol in the cytoplasm. stearoyl-cardiolipin synthase (EC 2.7.8.-), encoded by PAD3_RS03795. MetaNetX MNXR80555.
- 2 Phosphatidylglycerol (ditetradecanoyl, n-C14:0) ⇌ cardiolipin (tetratetradecanoyl, n-C14:0) + Glycerol in the cytoplasm. myristoyl-cardiolipin synthase (EC 2.7.8.-), encoded by PAD3_RS03795. MetaNetX MNXR94338.
- 2 Phosphatidylglycerol (dihexadecanoyl, n-C16:0) ⇌ cardiolipin (tetrahexadecanoyl, n-C16:0) + Glycerol in the cytoplasm. palmitoyl-cardiolipin synthase (EC 2.7.8.-), encoded by PAD3_RS03795. MetaNetX MNXR80553.
- 2 Phosphatidylglycerol (12-methyl-tetradecanoyl, anteiso-C15) ⇌ cardiolipin (12-methyl-tetradecanoyl, anteiso-C15) + Glycerol in the cytoplasm. anteisopentadecanoyl-cardiolipin synthase (EC 2.7.8.-), encoded by PAD3_RS03795. MetaNetX MNXR80560.
- 2 Phosphatidylglycerol (14-methyl-hexadecanoyl, anteiso-C17) ⇌ cardiolipin (14-methyl-hexadecanoyl, anteiso-C17) + Glycerol in the cytoplasm. anteisoheptadecanoyl-cardiolipin synthase (EC 2.7.8.-), encoded by PAD3_RS03795. MetaNetX MNXR80557.
- 2 Phosphatidylglycerol (12-methyltridecanoyl, iso-C14) ⇌ cardiolipin (12-methyl-tridecanoyl, iso-C14) + Glycerol in the cytoplasm. isotetradecanoyl-cardiolipin synthase (EC 2.7.8.-), encoded by PAD3_RS03795. MetaNetX MNXR80558.
- 2 Phosphatidylglycerol (13-methyltetradecanoyl, iso-C15) ⇌ cardiolipin (13-methyl-tetradecanoyl, iso-C15) + Glycerol in the cytoplasm. isopentadecanoyl-cardiolipin synthase (EC 2.7.8.-), encoded by PAD3_RS03795. MetaNetX MNXR80559.
- 2 Phosphatidylglycerol (14-methylpentadecanoyl, iso-C16) ⇌ cardiolipin (14-methyl-pentadecanoyl, iso-C16) + Glycerol in the cytoplasm. isohexadecanoyl-cardiolipin synthase (EC 2.7.8.-), encoded by PAD3_RS03795. MetaNetX MNXR80561.
- 2 Phosphatidylglycerol (15-methyl-hexadecanoyl, iso-C17) ⇌ cardiolipin (15-methyl-hexadecanoyl, iso-C17) + Glycerol in the cytoplasm. isoheptadecanoyl-cardiolipin synthase (EC 2.7.8.-), encoded by PAD3_RS03795. MetaNetX MNXR80556.
- ATP + Glycerol → ADP + Glycerol 3-phosphate + proton in the cytoplasm. Glycerol Kinase (EC 2.7.1.30), encoded by PAD3_RS04960. Rhea 21647; KEGG R00847; MetaNetX MNXR100348.
- Dodecanoyl-ACP (n-C12:0ACP) + Glycerol 3-phosphate → 1-acyl-sn-glycerol 3-phosphate(2-) + acyl carrier protein in the cytoplasm. glycerol-3-phosphate acyltransferase (C12:0) (EC 2.3.1.15), encoded by PAD3_RS01565 and PAD3_RS02245. MetaNetX MNXR55513.
- 1-acyl-sn-glycerol 3-phosphate(2-) + Dodecanoyl-ACP (n-C12:0ACP) → acyl carrier protein + 1,2-didodecanoyl-sn-glycerol 3-phosphate in the cytoplasm. 1-tetradecanoyl-sn-glycerol 3-phosphate O-acyltransferase (n-C12:0) (EC 2.3.1.51), encoded by PAD3_RS01755. MetaNetX MNXR68311.
- CTP + proton + 1,2-didodecanoyl-sn-glycerol 3-phosphate → CDP-1,2-didodecanoylglycerol + Diphosphate in the cytoplasm. CDP-diacylglycerol synthetase (n-C12:0) (EC 2.7.7.41), encoded by PAD3_RS01800. MetaNetX MNXR68647.
- CDP-1,2-didodecanoylglycerol + Glycerol 3-phosphate → CMP + proton + Phosphatidylglycerophosphate (didodecanoyl, n-C12:0) in the cytoplasm. Phosphatidylglycerol synthase (n-C12:0) (EC 2.7.8.5), encoded by PAD3_RS03770. MetaNetX MNXR69692.
- Glycerol 3-phosphate + Myristoyl-ACP (n-C14:0ACP) → 1-tetradecanoyl-sn-glycerol 3-phosphate + acyl carrier protein in the cytoplasm. glycerol-3-phosphate acyltransferase (C14:0) (EC 2.3.1.15), encoded by PAD3_RS02245 and PAD3_RS01565. MetaNetX MNXR69065.
- 1-tetradecanoyl-sn-glycerol 3-phosphate + Myristoyl-ACP (n-C14:0ACP) → acyl carrier protein + 1,2-ditetradecanoyl-sn-glycerol 3-phosphate in the cytoplasm. 1-tetradecanoyl-sn-glycerol 3-phosphate O-acyltransferase (n-C14:0) (EC 2.3.1.51), encoded by PAD3_RS01755. MetaNetX MNXR81582.
- Glycerol 3-phosphate + cis-tetradec-7-enoyl-[acyl-carrier protein] (n-C14:1) → 1-tetradec-7-enoyl-sn-glycerol 3-phosphate + acyl carrier protein in the cytoplasm. glycerol-3-phosphate acyltransferase (C14:1) (EC 2.3.1.15), encoded by PAD3_RS02245 and PAD3_RS01565. MetaNetX MNXR69066.
- 1-tetradec-7-enoyl-sn-glycerol 3-phosphate + cis-tetradec-7-enoyl-[acyl-carrier protein] (n-C14:1) → acyl carrier protein + 1,2-ditetradec-7-enoyl-sn-glycerol 3-phosphate in the cytoplasm. 1-tetradec-7-enoyl-sn-glycerol 3-phosphate O-acyltransferase (n-C14:1) (EC 2.3.1.51), encoded by PAD3_RS01755. MetaNetX MNXR68313.
- CTP + proton + 1,2-ditetradec-7-enoyl-sn-glycerol 3-phosphate → CDP-1,2-ditetradec-7-enoylglycerol + Diphosphate in the cytoplasm. CDP-diacylglycerol synthetase (n-C14:1) (EC 2.7.7.41), encoded by PAD3_RS01800. MetaNetX MNXR68649.
- CDP-1,2-ditetradec-7-enoylglycerol + Glycerol 3-phosphate → CMP + proton + Phosphatidylglycerophosphate (ditetradec-7-enoyl, n-C14:1) in the cytoplasm. Phosphatidylglycerol synthase (n-C14:1) (EC 2.7.8.5), encoded by PAD3_RS03770. MetaNetX MNXR69694.
- Glycerol 3-phosphate + Palmitoyl-ACP (n-C16:0ACP) → 1-hexadecanoyl-sn-glycerol 3-phosphate + acyl carrier protein in the cytoplasm. glycerol-3-phosphate acyltransferase (C16:0) (EC 2.3.1.15), encoded by PAD3_RS02245 and PAD3_RS01565. MetaNetX MNXR69067.
- 1-hexadecanoyl-sn-glycerol 3-phosphate + Palmitoyl-CoA (n-C16:0CoA) → Coenzyme A + 1,2-dihexadecanoyl-sn-glycerol 3-phosphate in the cytoplasm. palmitoyl-1-acylglycerol-3-phosphate O-acyltransferase (EC 2.3.1.51), encoded by PAD3_RS01755. MetaNetX MNXR94332.
- CTP + proton + 1,2-dihexadecanoyl-sn-glycerol 3-phosphate → CDP-1,2-dihexadecanoylglycerol + Diphosphate in the cytoplasm. CDP-diacylglycerol synthetase (n-C16:0) (EC 2.7.7.41), encoded by PAD3_RS01800. MetaNetX MNXR82153.
- CDP-1,2-dihexadecanoylglycerol + Glycerol 3-phosphate → CMP + proton + Phosphatidylglycerophosphate (dihexadecanoyl, n-C16:0) in the cytoplasm. Phosphatidylglycerol synthase (n-C16:0) (EC 2.7.8.5), encoded by PAD3_RS03770. MetaNetX MNXR69695.
- 1-hexadecanoyl-sn-glycerol 3-phosphate + Palmitoyl-ACP (n-C16:0ACP) → acyl carrier protein + 1,2-dihexadecanoyl-sn-glycerol 3-phosphate in the cytoplasm. 1-hexadecanoyl-sn-glycerol 3-phosphate O-acyltransferase (n-C16:0) (EC 2.3.1.51), encoded by PAD3_RS01755. MetaNetX MNXR81583.
- Glycerol 3-phosphate + cis-hexadec-9-enoyl-[acyl-carrier protein] (n-C16:1) → 1-hexadec-9-enoyl-sn-glycerol 3-phosphate + acyl carrier protein in the cytoplasm. glycerol-3-phosphate acyltransferase (C16:1) (EC 2.3.1.15), encoded by PAD3_RS01565 and PAD3_RS02245. MetaNetX MNXR82925.
- 1-hexadec-9-enoyl-sn-glycerol 3-phosphate + cis-hexadec-9-enoyl-[acyl-carrier protein] (n-C16:1) → acyl carrier protein + 1,2-dihexadec-9-enoyl-sn-glycerol 3-phosphate in the cytoplasm. 1-hexadec-7-enoyl-sn-glycerol 3-phosphate O-acyltransferase (n-C16:1) (EC 2.3.1.51), encoded by PAD3_RS01755. MetaNetX MNXR81585.
- CTP + proton + 1,2-dihexadec-9-enoyl-sn-glycerol 3-phosphate → CDP-1,2-dihexadec-9-enoylglycerol + Diphosphate in the cytoplasm. CDP-diacylglycerol synthetase (n-C16:1) (EC 2.7.7.41), encoded by PAD3_RS01800. MetaNetX MNXR68652.
- CDP-1,2-dihexadec-9-enoylglycerol + Glycerol 3-phosphate → CMP + proton + Phosphatidylglycerophosphate (dihexadec-9-enoyl, n-C16:1) in the cytoplasm. Phosphatidylglycerol synthase (n-C16:1) (EC 2.7.8.5), encoded by PAD3_RS03770. MetaNetX MNXR69697.
- Glycerol 3-phosphate + Octadecanoyl-ACP (n-C18:0ACP) → 1-octadecanoyl-sn-glycerol 3-phosphate + acyl carrier protein in the cytoplasm. glycerol-3-phosphate acyltransferase (C18:0) (EC 2.3.1.15), encoded by PAD3_RS02245 and PAD3_RS01565. MetaNetX MNXR82926.
- 1-octadecanoyl-sn-glycerol 3-phosphate + Octadecanoyl-ACP (n-C18:0ACP) → acyl carrier protein + 1,2-dioctadecanoyl-sn-glycerol 3-phosphate in the cytoplasm. 1-octadecanoyl-sn-glycerol 3-phosphate O-acyltransferase (n-C18:0) (EC 2.3.1.51), encoded by PAD3_RS01755. MetaNetX MNXR81586.
- Glycerol 3-phosphate + cis-octadec-11-enoyl-[acyl-carrier protein] (n-C18:1) → 1-octadec-11-enoyl-sn-glycerol 3-phosphate + acyl carrier protein in the cytoplasm. glycerol-3-phosphate acyltransferase (C18:1) (EC 2.3.1.15), encoded by PAD3_RS01565 and PAD3_RS02245. MetaNetX MNXR82928.
- 1-octadec-11-enoyl-sn-glycerol 3-phosphate + cis-octadec-11-enoyl-[acyl-carrier protein] (n-C18:1) → acyl carrier protein + 1,2-dioctadec-11-enoyl-sn-glycerol 3-phosphate in the cytoplasm. 1-octadec-7-enoyl-sn-glycerol 3-phosphate O-acyltransferase (n-C18:1) (EC 2.3.1.51), encoded by PAD3_RS01755. MetaNetX MNXR81588.
- CTP + proton + 1,2-dioctadec-11-enoyl-sn-glycerol 3-phosphate → CDP-1,2-dioctadec-11-enoylglycerol + Diphosphate in the cytoplasm. CDP-diacylglycerol synthetase (n-C18:1) (EC 2.7.7.41), encoded by PAD3_RS01800. MetaNetX MNXR68654.
- CDP-1,2-dioctadec-11-enoylglycerol + Glycerol 3-phosphate → CMP + proton + Phosphatidylglycerophosphate (dioctadec-11-enoyl, n-C18:1) in the cytoplasm. Phosphatidylglycerol synthase (n-C18:1) (EC 2.7.8.5), encoded by PAD3_RS03770. MetaNetX MNXR69699.
- fa4coa,Anteiso-C15:0 CoA Anteisopentadecanoyl-CoA + Glycerol 3-phosphate + proton → 1-anteisopentadecanoyl-sn-glycerol 3-phosphate (12-methyl-tetradecanoyl, anteiso-C15) + Coenzyme A in the cytoplasm. anteisopentadecanoyl-glycerol-3-phosphate O-acyltransferase (EC 2.3.1.15), encoded by PAD3_RS02245 and PAD3_RS01565. MetaNetX MNXR28666.
- 1-anteisopentadecanoyl-sn-glycerol 3-phosphate (12-methyl-tetradecanoyl, anteiso-C15) + fa4coa,Anteiso-C15:0 CoA Anteisopentadecanoyl-CoA → Coenzyme A + proton + 1,2-dianteisopentadecanoyl-sn-glycerol 3-phosphate (12-methyl-tetradecanoyl, anteiso-C15) in the cytoplasm. anteisopentadecanoyl-1-acylglycerol-3-phosphate O-acyltransferase (EC 2.3.1.51), encoded by PAD3_RS01755. MetaNetX MNXR28675.
- CTP + proton + 1,2-dianteisopentadecanoyl-sn-glycerol 3-phosphate (12-methyl-tetradecanoyl, anteiso-C15) → CDP-1,2-dianteisopentadecanoylglycerol (12-methyl-tetradecanoyl, anteiso-C15) + Diphosphate in the cytoplasm. anteisopentadecanoyl-phosphatidate cytidylyltransferase (EC 2.7.7.41), encoded by PAD3_RS01800. MetaNetX MNXR80505.
- CDP-1,2-dianteisopentadecanoylglycerol (12-methyl-tetradecanoyl, anteiso-C15) + Glycerol 3-phosphate → CMP + proton + Phosphatidylglycerophosphate (12-methyl-tetradecanoyl, anteiso-C15) in the cytoplasm. anteisopentadecanoyl-CDPdiacylglycerolsn-glycerol-3-phosphate 3-phosphatidyltransferase (EC 2.7.8.5), encoded by PAD3_RS03770. MetaNetX MNXR28720.
- fa12coa,Anteiso-C17:0 CoA Anteisoheptadecanoyl-CoA + Glycerol 3-phosphate → 1-anteisoheptadecanoyl-sn-glycerol 3-phosphate (14-methyl-hexadecanoyl, anteiso-C17) + Coenzyme A in the cytoplasm. anteisoheptadecanoyl-glycerol-3-phosphate O-acyltransferase (EC 2.3.1.15), encoded by PAD3_RS01565 and PAD3_RS02245. MetaNetX MNXR28663.
- 1-anteisoheptadecanoyl-sn-glycerol 3-phosphate (14-methyl-hexadecanoyl, anteiso-C17) + fa12coa,Anteiso-C17:0 CoA Anteisoheptadecanoyl-CoA → Coenzyme A + 1,2-dianteisoheptadecanoyl-sn-glycerol 3-phosphate (14-methyl-hexadecanoyl, anteiso-C17) in the cytoplasm. anteisoheptadecanoyl-1-acylglycerol-3-phosphate O-acyltransferase (EC 2.3.1.51), encoded by PAD3_RS01755. MetaNetX MNXR28671.
- CTP + proton + 1,2-dianteisoheptadecanoyl-sn-glycerol 3-phosphate (14-methyl-hexadecanoyl, anteiso-C17) → CDP-1,2-dianteisoheptadecanoylglycerol (14-methyl-hexadecanoyl, anteiso-C17) + Diphosphate in the cytoplasm. anteisoheptadecanoyl-phosphatidate cytidylyltransferase (EC 2.7.7.41), encoded by PAD3_RS01800. MetaNetX MNXR80502.
- CDP-1,2-dianteisoheptadecanoylglycerol (14-methyl-hexadecanoyl, anteiso-C17) + Glycerol 3-phosphate → CMP + proton + Phosphatidylglycerophosphate (14-methyl-hexadecanoyl, anteiso-C17) in the cytoplasm. anteisoheptadecanoyl-CDPdiacylglycerolsn-glycerol-3-phosphate 3-phosphatidyltransferase (EC 2.7.8.5), encoded by PAD3_RS03770. MetaNetX MNXR28717.
- Water + Phosphatidylglycerophosphate (14-methyl-hexadecanoyl, anteiso-C17) → Phosphatidylglycerol (14-methyl-hexadecanoyl, anteiso-C17) + hydrogenphosphate in the cytoplasm. anteisoheptadecanoyl-Phosphatidylglycerophosphate phosphohydrolase (EC 3.1.3.27), no gene assigned. MetaNetX MNXR28723.
- CDP-1,2-dianteisoheptadecanoylglycerol (14-methyl-hexadecanoyl, anteiso-C17) + L-serine → CMP + proton + Phosphatidylserine (14-methyl-hexadecanoyl, anteiso-C17) in the cytoplasm. anteisoheptadecanoyl-CDPdiacylglycerol-serine O-phosphatidyltransferase (EC 2.7.8.8), no gene assigned. MetaNetX MNXR28684.
- proton + Phosphatidylserine (14-methyl-hexadecanoyl, anteiso-C17) → Carbon dioxide + Phosphatidylethanolamine (14-methyl-hexadecanoyl, anteiso-C17) in the cytoplasm. anteisoheptadecanoyl-phosphatidylserine decarboxylase (EC 4.1.1.65), no gene assigned. MetaNetX MNXR28690.
- Water + 1,2-dianteisoheptadecanoyl-sn-glycerol 3-phosphate (14-methyl-hexadecanoyl, anteiso-C17) → 1,2-Dianteisoheptadecanoyl-sn-glycerol + hydrogenphosphate in the cytoplasm. anteisoheptadecanoyl-phosphatidic acid phosphatase (EC 3.1.3.4), no gene assigned. MetaNetX MNXR28696.
- 1,2-Dianteisoheptadecanoyl-sn-glycerol + UDPglucose ⇌ proton + Monoglucosyl-1,2 dianteisoheptadecanoylglycerol + UDP in the cytoplasm. anteisoheptadecanoyl-UDP-glucosyltransferase (monoglucosyl), no gene assigned. MetaNetX MNXR80529.
- Monoglucosyl-1,2 dianteisoheptadecanoylglycerol + UDPglucose ⇌ Diglucosyl-1,2 dianteisoheptadecanoylglycerol + proton + UDP in the cytoplasm. anteisoheptadecanoyl-UDP-glucosyltransferase (diglucosyl), no gene assigned. MetaNetX MNXR80520.
- 1,2-Dianteisoheptadecanoyl-sn-glycerol + ATP → ADP + proton + 1,2-dianteisoheptadecanoyl-sn-glycerol 3-phosphate (14-methyl-hexadecanoyl, anteiso-C17) in the cytoplasm. anteisoheptadecanoyl-Diacylglycerol kinase (EC 2.7.1.107), encoded by PAD3_RS02565. MetaNetX MNXR28711.
- Glycerol 3-phosphate + proton + fa1coa,Iso-C14:0 CoA Isotetradecanoyl-CoA → 1-isotetradecanoyl-sn-glycerol 3-phosphate (12-methyl-tridecanoyl, iso-C14) + Coenzyme A in the cytoplasm. isotetradecanoyl-glycerol-3-phosphate O-acyltransferase (EC 2.3.1.15), encoded by PAD3_RS02245 and PAD3_RS01565. MetaNetX MNXR28664.
- 1-isotetradecanoyl-sn-glycerol 3-phosphate (12-methyl-tridecanoyl, iso-C14) + fa1coa,Iso-C14:0 CoA Isotetradecanoyl-CoA → Coenzyme A + proton + 1,2-diisotetradecanoyl-sn-glycerol 3-phosphate (12-methyl-tridecanoyl, iso-C14) in the cytoplasm. isotetradecanoyl-1-acylglycerol-3-phosphate O-acyltransferase (EC 2.3.1.51), encoded by PAD3_RS01755. MetaNetX MNXR28673.
- CTP + proton + 1,2-diisotetradecanoyl-sn-glycerol 3-phosphate (12-methyl-tridecanoyl, iso-C14) → CDP-1,2-diisotetradecanoylglycerol (12-methyl-tridecanoyl, iso-C14) + Diphosphate in the cytoplasm. isotetradecanoyl-phosphatidate cytidylyltransferase (EC 2.7.7.41), encoded by PAD3_RS01800. MetaNetX MNXR80503.
- CDP-1,2-diisotetradecanoylglycerol (12-methyl-tridecanoyl, iso-C14) + Glycerol 3-phosphate → CMP + proton + Phosphatidylglycerophosphate (12-methyltridecanoyl, iso-C14) in the cytoplasm. isotetradecanoyl-CDPdiacylglycerolsn-glycerol-3-phosphate 3-phosphatidyltransferase (EC 2.7.8.5), encoded by PAD3_RS03770. MetaNetX MNXR28718.
- Glycerol 3-phosphate + proton + fa3coa,Iso-C15:0 CoA Isopentadecanoyl-CoA → 1-isopentadecanoyl-sn-glycerol 3-phosphate (13-methyl-tetradecanoyl, iso-C15) + Coenzyme A in the cytoplasm. isopentadecanoyl-glycerol-3-phosphate O-acyltransferase (EC 2.3.1.15), encoded by PAD3_RS01565 and PAD3_RS02245. MetaNetX MNXR28665.
- 1-isopentadecanoyl-sn-glycerol 3-phosphate (13-methyl-tetradecanoyl, iso-C15) + fa3coa,Iso-C15:0 CoA Isopentadecanoyl-CoA → Coenzyme A + proton + 1,2-diisopentadecanoyl-sn-glycerol 3-phosphate (13-methyl-tetradecanoyl, iso-C15) in the cytoplasm. isopentadecanoyl-1-acylglycerol-3-phosphate O-acyltransferase (EC 2.3.1.51), encoded by PAD3_RS01755. MetaNetX MNXR28674.
- CTP + proton + 1,2-diisopentadecanoyl-sn-glycerol 3-phosphate (13-methyl-tetradecanoyl, iso-C15) → CDP-1,2-diisopentadecanoylglycerol (13-methyl-tetradecanoyl, iso-C15) + Diphosphate in the cytoplasm. isopentadecanoyl-phosphatidate cytidylyltransferase (EC 2.7.7.41), encoded by PAD3_RS01800. MetaNetX MNXR80504.
- CDP-1,2-diisopentadecanoylglycerol (13-methyl-tetradecanoyl, iso-C15) + Glycerol 3-phosphate → CMP + proton + Phosphatidylglycerophosphate (13-methyltetradecanoyl, iso-C15) in the cytoplasm. isopentadecanoyl-CDPdiacylglycerolsn-glycerol-3-phosphate 3-phosphatidyltransferase (EC 2.7.8.5), encoded by PAD3_RS03770. MetaNetX MNXR28719.
- Glycerol 3-phosphate + proton + fa6coa,Iso-C16:0 CoA Isohexadecanoyl-CoA → 1-isohexadecanoyl-sn-glycerol 3-phosphate (14-methyl-pentadecanoyl, iso-C16) + Coenzyme A in the cytoplasm. isohexadecanoyl-glycerol-3-phosphate O-acyltransferase (EC 2.3.1.15), encoded by PAD3_RS01565 and PAD3_RS02245. MetaNetX MNXR28667.
- 1-isohexadecanoyl-sn-glycerol 3-phosphate (14-methyl-pentadecanoyl, iso-C16) + fa6coa,Iso-C16:0 CoA Isohexadecanoyl-CoA → Coenzyme A + proton + 1,2-diisohexadecanoyl-sn-glycerol 3-phosphate (14-methyl-pentadecanoyl, iso-C16) in the cytoplasm. isohexadecanoyl-1-acylglycerol-3-phosphate O-acyltransferase (EC 2.3.1.51), encoded by PAD3_RS01755. MetaNetX MNXR28676.
- CTP + proton + 1,2-diisohexadecanoyl-sn-glycerol 3-phosphate (14-methyl-pentadecanoyl, iso-C16) → CDP-1,2-diisohexadecanoylglycerol (14-methyl-pentadecanoyl, iso-C16) + Diphosphate in the cytoplasm. isohexadecanoyl-phosphatidate cytidylyltransferase (EC 2.7.7.41), encoded by PAD3_RS01800. MetaNetX MNXR80506.
- CDP-1,2-diisohexadecanoylglycerol (14-methyl-pentadecanoyl, iso-C16) + Glycerol 3-phosphate → CMP + proton + Phosphatidylglycerophosphate (14-methylpentadecanoyl, iso-C16) in the cytoplasm. isohexadecanoyl-CDPdiacylglycerolsn-glycerol-3-phosphate 3-phosphatidyltransferase (EC 2.7.8.5), encoded by PAD3_RS03770. MetaNetX MNXR28721.
- Glycerol 3-phosphate + fa11coa, Iso-C17:0 CoA Isoheptadecanoyl-CoA → 1-isoheptadecanoyl-sn-glycerol 3-phosphate (15-methyl-hexadecanoyl, iso-C17) + Coenzyme A in the cytoplasm. isoheptadecanoyl-glycerol-3-phosphate O-acyltransferase (EC 2.3.1.15), encoded by PAD3_RS02245 and PAD3_RS01565. MetaNetX MNXR28662.
- 1-isoheptadecanoyl-sn-glycerol 3-phosphate (15-methyl-hexadecanoyl, iso-C17) + fa11coa, Iso-C17:0 CoA Isoheptadecanoyl-CoA → Coenzyme A + 1,2-diisoheptadecanoyl-sn-glycerol 3-phosphate (15-methyl-hexadecanoyl, iso-C17) in the cytoplasm. isoheptadecanoyl-1-acylglycerol-3-phosphate O-acyltransferase (EC 2.3.1.51), encoded by PAD3_RS01755. MetaNetX MNXR28672.
- CTP + proton + 1,2-diisoheptadecanoyl-sn-glycerol 3-phosphate (15-methyl-hexadecanoyl, iso-C17) → CDP-1,2-diisoheptadecanoylglycerol (15-methyl-hexadecanoyl, iso-C17) + Diphosphate in the cytoplasm. isoheptadecanoyl-phosphatidate cytidylyltransferase (EC 2.7.7.41), encoded by PAD3_RS01800. MetaNetX MNXR80501.
- CDP-1,2-diisoheptadecanoylglycerol (15-methyl-hexadecanoyl, iso-C17) + Glycerol 3-phosphate → CMP + proton + Phosphatidylglycerophosphate (15-methyl-hexadecanoyl, iso-C17) in the cytoplasm. isoheptadecanoyl-CDPdiacylglycerolsn-glycerol-3-phosphate 3-phosphatidyltransferase (EC 2.7.8.5), encoded by PAD3_RS03770. MetaNetX MNXR28716.
- Water + Phosphatidylglycerophosphate (15-methyl-hexadecanoyl, iso-C17) → Phosphatidylglycerol (15-methyl-hexadecanoyl, iso-C17) + hydrogenphosphate in the cytoplasm. isoheptadecanoyl-Phosphatidylglycerophosphate phosphohydrolase (EC 3.1.3.27), no gene assigned. MetaNetX MNXR28722.
- CDP-1,2-diisoheptadecanoylglycerol (15-methyl-hexadecanoyl, iso-C17) + L-serine → CMP + proton + Phosphatidylserine (15-methyl-hexadecanoyl, iso-C17) in the cytoplasm. isoheptadecanoyl-CDPdiacylglycerol-serine O-phosphatidyltransferase (EC 2.7.8.8), no gene assigned. MetaNetX MNXR28683.
- proton + Phosphatidylserine (15-methyl-hexadecanoyl, iso-C17) → Carbon dioxide + Phosphatidylethanolamine (15-methyl-hexadecanoyl, iso-C17) in the cytoplasm. isoheptadecanoyl-phosphatidylserine decarboxylase (EC 4.1.1.65), no gene assigned. MetaNetX MNXR28689.
- Water + 1,2-diisoheptadecanoyl-sn-glycerol 3-phosphate (15-methyl-hexadecanoyl, iso-C17) → 1,2-Diisoheptadecanoyl-sn-glycerol + hydrogenphosphate in the cytoplasm. isoheptadecanoyl-phosphatidic acid phosphatase (EC 3.1.3.4), no gene assigned. MetaNetX MNXR28695.
- 1,2-Diisoheptadecanoyl-sn-glycerol + ATP → ADP + proton + 1,2-diisoheptadecanoyl-sn-glycerol 3-phosphate (15-methyl-hexadecanoyl, iso-C17) in the cytoplasm. isoheptadecanoyl-Diacylglycerol kinase (EC 2.7.1.107), encoded by PAD3_RS02565. MetaNetX MNXR28710.
- CTP + Glycerol 3-phosphate + proton → CDPglycerol + Diphosphate in the cytoplasm. glycerol-3-phosphate cytidylyltransferase (EC 2.7.7.39), encoded by PAD3_RS06880. MetaNetX MNXR99874.
- Glycerol 3-phosphate + Nicotinamide adenine dinucleotide ⇌ Dihydroxyacetone phosphate + proton + Nicotinamide adenine dinucleotide - reduced in the cytoplasm. Glycerol-3-Phosphate Dehydrogenase (NAD) (EC 1.1.1.94), encoded by PAD3_RS00555. MetaNetX MNXR2438.
- Glycerol 3-phosphate + Nicotinamide adenine dinucleotide phosphate → Dihydroxyacetone phosphate + proton + Nicotinamide adenine dinucleotide phosphate - reduced in the cytoplasm. glycerol-3-phosphate dehydrogenase (NADP) (EC 1.1.1.94), encoded by PAD3_RS00555. Rhea 11099; KEGG R00844; MetaNetX MNXR99877.
- Glycerol 3-phosphate + O2 → Dihydroxyacetone phosphate + Hydrogen peroxide in the cytoplasm. glycerol 3 phosphate oxidase (EC 1.1.3.21), encoded by PAD3_RS04965. MetaNetX MNXR14674.
- CDP-1,2-dioctadecanoylglycerol + L-serine → CMP + proton + phosphatidylserine (dioctadecanoyl, n-C18:0) in the cytoplasm. Phosphatidylserine syntase (n-C18:0) (EC 2.7.8.8), no gene assigned. MetaNetX MNXR69817.
- proton + phosphatidylserine (dioctadecanoyl, n-C18:0) → Carbon dioxide + phosphatidylethanolamine (dioctadecanoyl, n-C18:0) in the cytoplasm. Phosphatidylserine decarboxylase (n-C18:0) (EC 4.1.1.65), no gene assigned. MetaNetX MNXR69806.
- 1,2-Diacyl-sn-glycerol (didodecanoyl, n-C12:0) + ATP → ADP + proton + 1,2-didodecanoyl-sn-glycerol 3-phosphate in the cytoplasm. diacylglycerol kinase (n-C12:0) (EC 2.7.1.107), encoded by PAD3_RS02565. MetaNetX MNXR94179.
- 1,2-Diacyl-sn-glycerol (ditetradecanoyl, n-C14:0) + ATP → ADP + proton + 1,2-ditetradecanoyl-sn-glycerol 3-phosphate in the cytoplasm. diacylglycerol kinase (n-C14:0) (EC 2.7.1.107), encoded by PAD3_RS02565. MetaNetX MNXR94180.
- 1,2-Diacyl-sn-glycerol (ditetradec-7-enoyl, n-C14:1) + ATP → ADP + proton + 1,2-ditetradec-7-enoyl-sn-glycerol 3-phosphate in the cytoplasm. diacylglycerol kinase (n-C14:1) (EC 2.7.1.107), encoded by PAD3_RS02565. MetaNetX MNXR94181.
- 1,2-Diacyl-sn-glycerol (dihexadecanoyl, n-C16:0) + ATP → ADP + proton + 1,2-dihexadecanoyl-sn-glycerol 3-phosphate in the cytoplasm. diacylglycerol kinase (n-C16:0) (EC 2.7.1.107), encoded by PAD3_RS02565. MetaNetX MNXR82117.
- 1,2-Diacyl-sn-glycerol (dihexadec-9-enoyl, n-C16:1) + ATP → ADP + proton + 1,2-dihexadec-9-enoyl-sn-glycerol 3-phosphate in the cytoplasm. diacylglycerol kinase (n-C16:1) (EC 2.7.1.107), encoded by PAD3_RS02565. MetaNetX MNXR94182.
- 1,2-Diacyl-sn-glycerol (dioctadecanoyl, n-C18:0) + ATP → ADP + proton + 1,2-dioctadecanoyl-sn-glycerol 3-phosphate in the cytoplasm. diacylglycerol kinase (n-C18:0) (EC 2.7.1.107), encoded by PAD3_RS02565. MetaNetX MNXR94183.
- 1,2-Diacyl-sn-glycerol (dioctadec-11-enoyl, n-C18:1) + ATP → ADP + proton + 1,2-dioctadec-11-enoyl-sn-glycerol 3-phosphate in the cytoplasm. diacylglycerol kinase (n-C18:1) (EC 2.7.1.107), encoded by PAD3_RS02565. MetaNetX MNXR94184.
- sn-Glycero-3-phosphocholine + Water → Choline + Glycerol 3-phosphate + proton in the cytoplasm. Glycerophosphodiester Phosphodiesterase (Glycerophosphocholine) (EC 3.1.4.2, 3.1.4.46), encoded by PAD3_RS09010 or PAD3_RS01360. Rhea 16064; KEGG R01030; MetaNetX MNXR100410.
- sn-Glycero-3-phosphoethanolamine + Water → Ethanolamine + Glycerol 3-phosphate + proton in the cytoplasm. Glycerophosphodiester phosphodiesterase (Glycerophosphoethanolamine) (EC 3.1.4.46), encoded by PAD3_RS09010 or PAD3_RS01360. MetaNetX MNXR2803.
- Glycerophosphoglycerol + Water → Glycerol 3-phosphate + Glycerol + proton in the cytoplasm. Glycerophosphodiester phosphodiesterase (Glycerophosphoglycerol) (EC 3.1.4.46), encoded by PAD3_RS09010 or PAD3_RS01360. MetaNetX MNXR69183.
- 1,2-Dianteisopentadecanoyl-sn-glycerol + ATP → ADP + proton + 1,2-dianteisopentadecanoyl-sn-glycerol 3-phosphate (12-methyl-tetradecanoyl, anteiso-C15) in the cytoplasm. anteisopentadecanoyl-Diacylglycerol kinase (EC 2.7.1.107), encoded by PAD3_RS02565. MetaNetX MNXR28714.
- 1,2-Diisohexadecanoyl-sn-glycerol + ATP → ADP + proton + 1,2-diisohexadecanoyl-sn-glycerol 3-phosphate (14-methyl-pentadecanoyl, iso-C16) in the cytoplasm. isohexadecanoyl-Diacylglycerol kinase (EC 2.7.1.107), encoded by PAD3_RS02565. MetaNetX MNXR28715.
- 1,2-Diisopentadecanoyl-sn-glycerol + ATP → ADP + proton + 1,2-diisopentadecanoyl-sn-glycerol 3-phosphate (13-methyl-tetradecanoyl, iso-C15) in the cytoplasm. isopentadecanoyl-Diacylglycerol kinase (EC 2.7.1.107), encoded by PAD3_RS02565. MetaNetX MNXR28713.
- 1,2-Diisotetradecanoyl-sn-glycerol + ATP → ADP + proton + 1,2-diisotetradecanoyl-sn-glycerol 3-phosphate (12-methyl-tridecanoyl, iso-C14) in the cytoplasm. isotetradecanoyl-Diacylglycerol kinase (EC 2.7.1.107), encoded by PAD3_RS02565. MetaNetX MNXR28712.